One subsystem of model_glucose_galactose (bioasp/seed2lp), a genome-scale metabolic model of Escherichia coli str. K-12 substr. MG1655: 9 reactions and 10 genes.
The model file names no subsystems; reactions are grouped by the subsystem or pathway that their identifiers have in BiGG, VMH, KEGG or MetaCyc, so a group may be only a fragment of its pathway.

reaction | equation | compartment | EC | gene rule | PMID
Glycolaldehyde dehydrogenase | Glycolaldehyde + H2O + NAD+ => Glycolate + 2 H+ + NADH | cytosol | 1.2.1.21 | aldA | -
Aminomethyltransferase | 5-Formyltetrahydrofolate + H+ => H2O + 5,10-Methenyltetrahydrofolate | cytosol | 2.1.2.10 | fau | -
Methenyltetrahydrofolate cyclohydrolase | H2O + 5,10-Methenyltetrahydrofolate <=> 10-Formyltetrahydrofolate + H+ | cytosol | 3.5.4.9, 1.5.1.15 | folD | -
Formyltetrahydrofolate deformylase | 10-Formyltetrahydrofolate + H2O => Formate + H+ + 5,6,7,8-Tetrahydrofolate | cytosol | 3.5.1.10 | purU | -
Formate-tetrahydrofolate ligase | ATP + Formate + 5,6,7,8-Tetrahydrofolate => 10-Formyltetrahydrofolate + ADP + Phosphate | cytosol | 6.3.4.3 | - | -
Glycine Cleavage System | Glycine + NAD+ + 5,6,7,8-Tetrahydrofolate => CO2 + 5,10-Methylenetetrahydrofolate + NADH + Ammonium | cytosol | 1.4.4.2, 1.8.1.4, 2.1.2.10 | gcvH and gcvP and gcvT and lpd | -
Methylenetetrahydrofolate dehydrogenase (NADP) | 5,10-Methylenetetrahydrofolate + NADP+ <=> 5,10-Methenyltetrahydrofolate + NADPH | cytosol | 1.5.1.5 | folD | -
Tetrahydrofolate aminomethyltransferase | H2O + 5,10-Methenyltetrahydrofolate => 5-Formyltetrahydrofolate + H+ | cytosol | 2.1.2.10 | glyA | -
5,10-methylenetetrahydrofolate reductase (NADH) | 2 H+ + 5,10-Methylenetetrahydrofolate + NADH => 5-Methyltetrahydrofolate + NAD+ | cytosol | 1.5.1.20 | metF | -

Subsystem: Folate Metabolism